KBase model GCF_000013625.1: Carotenoid biosynthesis
Organism: Janthinobacterium sp. Marseille
3 reactions and 2 genes.
The model file names no subsystems; reactions are grouped by the subsystem or pathway that their identifiers have in BiGG, VMH, KEGG or MetaCyc, so a group may be only a fragment of its pathway.

reaction | equation | compartment | EC | gene rule | PMID
rxn01489_c0: Geranylgeranyl-diphosphate:geranylgeranyl-diphosphate geranylgeranyltransferase | 2 Geranylgeranyl diphosphate -> PPi + H+ + Prephytoene diphosphate | cytosol | 2.5.1.32, 2.5.1.99 | MMA_RS07950 and MMA_RS07955 | -
rxn02945_c0: prephytoene diphosphate:geranylgeranyl-diphosphate geranylgeranyltransferase | Prephytoene diphosphate -> PPi + H+ + 15-cis-Phytoene | cytosol | 2.5.1.32 | MMA_RS07950 and MMA_RS07955 | -
rxn05031_c0: prephytoene diphosphate:geranylgeranyl-diphosphate geranylgeranyltransferase | Prephytoene diphosphate -> PPi + H+ + Phytoene | cytosol | 2.5.1.32 | MMA_RS07955 and MMA_RS07950 | -

Genes: MMA_RS07950, MMA_RS07955